Arginine and proline metabolism in Acinetobacter baumannii AB 2008 15 52
Subsystem of AGORA2 Acinetobacter baumannii AB 2008 15 52, a genome-scale metabolic model of Acinetobacter baumannii AB 2008 15 52, version 2.01. It holds 26 reactions and 33 genes.

reaction | equation | compartment | EC | gene rule | PMID
4HPROI: trans-4-Hydroxy-L-proline 2-epimerase | trans-4-hydroxy-L-proline <=> cis-4-Hydroxy-D-proline | cytosol | 5.1.1.8 | B753_RS0101040 | -
4HPROOX: cis-4-Hydroxy-D-proline:oxygen oxidoreductase (deaminating) | cis-4-Hydroxy-D-proline + O2 => 1-Pyrroline-4-hydroxy-2-carboxylate + Hydrogen peroxide + H+ | cytosol | 1.4.3.3 | B753_RS0101045 | -
1P4H2CBXLAH: 1-Pyrroline-4-hydroxy-2-carboxylate aminohydrolase (decyclizing) | 1-Pyrroline-4-hydroxy-2-carboxylate + H2O + H+ <=> 2,5-Dioxopentanoate + Ammonium | cytosol | 3.5.4.22 | B753_RS0101025 | -
5DOAN: 5-deoxyadenosine nuclosidase | 5-Deoxyadenosine + H2O => 5-deoxyribose + Adenine | cytosol | - | - | -
ACGK: acetylglutamate kinase | N-acetyl-L-glutamate(2-) + ATP => N-acetyl-L-gamma-glutamyl phosphate(3-) + ADP | cytosol | 2.7.2.8 | 1221257.3.1891_19_1.peg | -
ACOTA: acetylornithine transaminase | N(2)-acetyl-L-ornithine + 2-Oxoglutarate <=> 2-acetamido-5-oxopentanoate + L-glutamate | cytosol | 2.6.1.11 | 1221257.3.2821_7.peg | -
GLU5K: glutamate 5-kinase | ATP + L-glutamate => ADP + L-Glutamate 5-phosphate | cytosol | 2.7.2.11 | 1221257.3.1063.peg | -
G5SDr: Glutamate-5-semialdehyde dehydrogenase, reversible | L-Glutamate 5-phosphate + H+ + NADPH <=> L-Glutamate 5-semialdehyde + NADP+ + phosphate | cytosol | 1.2.1.41 | 1221257.3.2254.peg | -
ADMDC: Adenosylmethionine Decarboxylase | S-Adenosyl-L-methionine + H+ => S-Adenosylmethioninamine + CO2 | cytosol | 4.1.1.50 | - | -
ALPHNH: allophanate hydrolase | Allophanate + H2O + 3 H+ => 2 CO2 + 2 Ammonium | cytosol | 3.5.1.54 | B753_RS0110035 or (B753_RS0110130 and B753_RS0110130) | -
ARGDA: Arginine deiminase | L-arginine + H2O => L-citrulline + Ammonium | cytosol | 3.5.3.6 | - | -
AST: Arginine succinyltransferase | L-arginine + Succinyl-CoA => CoA + H+ + N2-Succinyl-L-arginine | cytosol | 2.3.1.109 | B753_RS0114860 or B753_RS0107010 | -
SADH: Succinylarginine dihydrolase | 2 H2O + 2 H+ + N2-Succinyl-L-arginine => CO2 + 2 Ammonium + N2-Succinyl-L-ornithine | cytosol | 2.6.1.69 | B753_RS0107000 | -
SOTA: Succinylornithine transaminase | 2-Oxoglutarate + N2-Succinyl-L-ornithine => L-glutamate + N2-Succinyl-L-glutamate 5-semialdehyde | cytosol | 2.6.1.81 | B753_RS0107015 or B753_RS0114855 | -
SGSAD: Succinylglutamic semialdehyde dehydrogenase | H2O + NAD+ + N2-Succinyl-L-glutamate 5-semialdehyde => 2 H+ + NADH + N2-Succinyl-L-glutamate | cytosol | 1.2.1.71 | B753_RS0107005 | -
SGDS: Succinylglutamate desuccinylase | H2O + N2-Succinyl-L-glutamate => L-glutamate + Succinate | cytosol | 3.5.1.96 | B753_RS0106995 | -
CBMKr: Carbamate kinase | ATP + CO2 + Ammonium <=> ADP + Carbamoyl phosphate + 2 H+ | cytosol | 2.7.2.2 | - | -
EHGLAT: L-Erythro-4-Hydroxyglutamate:2-Oxoglutarate Aminotransferase | 2-Oxoglutarate + erythro-4-hydroxy-L-glutamate(1-) => 4-hydroxy-2-oxoglutarate(2-) + L-glutamate | cytosol | 2.6.1.1 | B753_RS0106415 or B753_RS0100240 or B753_RS0108600 or B753_RS0104410 or B753_RS0105590 | -
DDPGA: 2-dehydro-3-deoxy-phosphogluconate aldolase | 4-hydroxy-2-oxoglutarate(2-) <=> glyoxylate + Pyruvate | cytosol | 4.1.2.14 | B753_RS0111640 and B753_RS0111640 | -
MTAN: methylthioadenosine nucleosidase | 5-Methylthioadenosine + H2O => 5-Methylthio-D-ribose + Adenine | cytosol | 3.2.2.16 | B753_RS0110880 and B753_RS0110880 | -
ORNTA: ornithine transaminase | 2-Oxoglutarate + Ornithine => L-Glutamate 5-semialdehyde + L-glutamate | cytosol | 2.6.1.13 | - | -
P5CRyr: L-ProlineNADP+ 5-oxidoreductase | NADP+ + L-proline <=> 1-Pyrroline-5-carboxylate + 2 H+ + NADPH | cytosol | 1.5.1.2 | B753_RS0103345 or B753_RS0110415 | -
PRO1x: L-ProlineNAD+ 5-Oxidoreductase | NAD+ + L-proline => 1-Pyrroline-5-carboxylate + 2 H+ + NADH | cytosol | 1.5.1.2, 1.5.99.8 | B753_RS0110415 or B753_RS0103345 | -
PROD2: Proline Dehydrogenase | FAD + L-proline => 1-Pyrroline-5-carboxylate + FADH2 + H+ | cytosol | 1.5.-.-, 1.5.99.8 | B753_RS0113640 | -
PROD3: Proline dehydrogenase (trans-4-Hydroxy-L-proline) | trans-4-hydroxy-L-proline + FAD <=> L-1-Pyrroline-3-hydroxy-5-carboxylate + FADH2 + H+ | cytosol | 1.5.99.8 | B753_RS0113640 | -
UREA: urease | H2O + 2 H+ + Urea => CO2 + 2 Ammonium | cytosol | 3.5.1.5 | (B753_RS0104545 and B753_RS0104540 and B753_RS0104535) or (B753_RS0104530 and B753_RS0104520 and B753_RS0104550 and B753_RS0104525) | -